Nucleotide interconversion in Salmonella enterica subsp enterica serovar Agona str 43 E 09
Subsystem of AGORA2 Salmonella enterica subsp enterica serovar Agona str 43 E 09, a genome-scale metabolic model of Salmonella enterica subsp enterica serovar Agona str 43 E 09, version 2.01. It holds 84 reactions and 68 genes.

1. 2,3-Cyclic UMP 3-nucleotidohydrolase (23PDE2), EC 3.1.4.16
   2,3-cyclic UMP(1-) + Water -> 3-UMP(2-) + proton  (cytosol)
   Genes: WP_000589380.1 or SA43_RS25530
   MetaNetX MNXR34

2. 2,3-Cyclic CMP 3-nucleotidohydrolase (23PDE4), EC 3.1.4.16
   2,3-Cyclic CMP + Water -> 3-cmp + proton  (cytosol)
   Genes: WP_000589380.1 or SA43_RS25530
   MetaNetX MNXR35

3. 2,3-Cyclic AMP 3-nucleotidohydrolase (23PDE7), EC 3.1.4.16
   2,3-Cyclic AMP + Water -> 3-AMP(2-) + proton  (cytosol)
   Genes: WP_000589380.1 or SA43_RS25530
   MetaNetX MNXR36

4. 2,3-Cyclic GMP 3-nucleotidohydrolase (23PDE9), EC 3.1.4.16
   2,3-Cyclic GMP + Water -> 3-GMP + proton  (cytosol)
   Genes: SA43_RS25530 or WP_000589380.1
   MetaNetX MNXR37

5. Adenylate Kinase (ADK1), EC 2.7.4.3
   AMP + ATP <-> 2 ADP  (cytosol)
   Genes: 1265670.3.457_17.peg
   Rhea 12976; KEGG R00127; MetaNetX MNXR95450

6. adenylate kinase (Inorganic triphosphate) (ADK2), EC 2.7.4.3
   AMP + triphosphate(5-) <-> ADP + Diphosphate  (cytosol)
   Genes: WP_001220237.1 or SA43_RS08915
   MetaNetX MNXR480

7. Adentylate Kinase (GTP) (ADK3), EC 2.7.4.10, 2.7.4.4
   AMP + GTP <-> ADP + GDP  (cytosol)
   Genes: 1265670.3.457_17.peg
   MetaNetX MNXR95452

8. Adenylate Cyclase (ADNCYC), EC 4.6.1.1
   ATP -> 3,5-cyclic AMP(1-) + Diphosphate  (cytosol)
   Genes: (SA43_RS24380 or WP_000281716.1 or SA43_RS26110) or (SA43_RS26110 or WP_000281716.1 or SA43_RS24380)
   Rhea 15392; KEGG R00089; MetaNetX MNXR95444

9. 3, 5-Cyclic-Nucleotide Phosphodiesterase (PDE1), EC 3.1.4.17, 3.1.4.53
   3,5-cyclic AMP(1-) + Water -> AMP + proton  (cytosol)
   Genes: SA43_RS11560
   Rhea 25280; KEGG R00191; MetaNetX MNXR95886

10. ADPribose Diphosphatase (ADPRDP), EC 3.6.1.13
   ADPribose + Water -> AMP + 2 proton + alpha-D-Ribose 5-phosphate  (cytosol)
   Genes: SA43_RS11570
   MetaNetX MNXR95480

11. AMP nucleosidase (AMPN), EC 3.2.2.4
   AMP + Water -> Adenine + alpha-D-Ribose 5-phosphate  (cytosol)
   Genes: SA43_RS22715 or WP_000428200.1
   MetaNetX MNXR68363

12. Purine-Nucleoside Phosphorylase (Adenosine) (PUNP1), EC 2.4.2.1
   Adenosine + hydrogenphosphate <-> Adenine + alpha-D-Ribose 1-phosphate  (cytosol)
   Genes: SA43_RS26565 or SA43_RS15880 or (WP_000224864.1 or WP_001119748.1)
   Rhea 27645; KEGG R01561; MetaNetX MNXR103343

13. Purine-Nucleoside Phosphorylase (Xanthosine) (PUNP7), EC 2.4.2.-, 2.4.2.1
   hydrogenphosphate + xanthosine <-> alpha-D-Ribose 1-phosphate + Xanthine  (cytosol)
   Genes: SA43_RS26565 or SA43_RS15880 or (WP_001119748.1 or WP_000224864.1)
   Rhea 27641; KEGG R02297; MetaNetX MNXR103349

14. Ap4A hydrolase (AP4AH), EC 3.6.1.41
   P(1),P(4)-bis(5-adenosyl) tetraphosphate(4-) + Water -> 2 ADP + 2 proton  (cytosol)
   Genes: SA43_RS11780
   MetaNetX MNXR734

15. 3, 5-Bisphosphate Nucleotidase (BPNT), EC 3.1.3.7, 3.1.3.97
   Water + adenosine 3,5-bismonophosphate(4-) -> AMP + hydrogenphosphate  (cytosol)
   Genes: SA43_RS25535 or WP_001241923.1
   Rhea 10043; KEGG R00188; MetaNetX MNXR96321

16. 3,5-Cyclic-nucleotide 5-nucleotidohydrolase (CNNH)
   3,5-Cyclic nucleotide + Water <-> Nucleoside 5-phosphate  (cytosol)
   Genes: SA43_RS11560

17. ATPcytidine 5-Phosphotransferase (CYTDK1), EC 2.7.1.213, 2.7.1.48
   ATP + Cytidine -> ADP + CMP + proton  (cytosol)
   Genes: SA43_RS22110 or WP_000132082.1 or (SA43_RS10550 or WP_000806795.1)
   Rhea 24677; KEGG R00513; MetaNetX MNXR97041

18. cytidine kinase (GTP) (CYTDK2), EC 2.7.1.213, 2.7.1.48
   Cytidine + GTP -> CMP + GDP + proton  (cytosol)
   Genes: SA43_RS22110 or WP_000132082.1 or (SA43_RS10550 or WP_000806795.1)
   Rhea 28165; KEGG R00517; MetaNetX MNXR97042

19. Cytidylate Kinase (CMP) (CYTK1), EC 2.7.4.14, 2.7.4.25
   ATP + CMP <-> ADP + CDP  (cytosol)
   Genes: SA43_RS19755 or WP_000125007.1
   Rhea 11603; KEGG R00512; MetaNetX MNXR97047

20. adenylate kinase (CTP) (ADK5)
   AMP + CTP <-> ADP + CDP  (cytosol)
   Genes: 1265670.3.457_17.peg

21. Nucleoside-Diphosphate Kinase (ATP:CDP) (NDPK3), EC 2.7.4.6
   ATP + CDP <-> ADP + CTP  (cytosol)
   Genes: SA43_RS16400 or WP_000963846.1
   Rhea 25240; KEGG R00570; MetaNetX MNXR101936

22. dCTP deaminase (DCTPD2), EC 3.5.4.13
   CTP + Water + proton -> Ammonium + UTP  (cytosol)
   Genes: WP_001234783.1 or SA43_RS22115
   MetaNetX MNXR82167

23. CTP Synthase (NH3) (CTPS1), EC 6.3.4.2
   ATP + Ammonium + UTP -> ADP + CTP + 2 proton + hydrogenphosphate  (cytosol)
   Genes: SA43_RS10395 or (SA43_RS15560 or WP_000207646.1)
   Rhea 16600; KEGG R00571; MetaNetX MNXR96944

24. ribonucleoside-triphosphate reductase (CTP) (RNTR3), EC 1.17.4.2
   CTP + Reduced thioredoxin -> dCTP + Water + Oxidized thioredoxin  (cytosol)
   Genes: SA43_RS25770
   KEGG R02022; MetaNetX MNXR104076

25. adenylate kinase (dCTP) (ADK8)
   AMP + dCTP <-> ADP + dCDP  (cytosol)
   Genes: 1265670.3.457_17.peg

26. Cytidylate Kinase (dCMP) (CYTK2), EC 2.7.4.13, 2.7.4.14, 2.7.4.25
   ATP + dCMP <-> ADP + dCDP  (cytosol)
   Genes: WP_000125007.1 or SA43_RS19755
   Rhea 25097; KEGG R01665; MetaNetX MNXR97053

27. Nucleoside-Diphosphate Kinase (ATP:dCDP) (NDPK7), EC 2.7.4.6
   ATP + dCDP <-> ADP + dCTP  (cytosol)
   Genes: SA43_RS16400 or WP_000963846.1
   Rhea 27681; KEGG R02326; MetaNetX MNXR101939

28. dCTP deaminase (DCTPD), EC 3.5.4.13
   dCTP + Water + proton -> dUTP + Ammonium  (cytosol)
   Genes: SA43_RS22115 or WP_001234783.1
   Rhea 22683; KEGG R02325; MetaNetX MNXR97201

29. adenylate kinase (dUTP) (ADK11)
   AMP + dUTP <-> ADP + dUDP  (cytosol)
   Genes: 1265670.3.457_17.peg

30. Nucleoside-Diphosphate Kinase (ATP:dUDP) (NDPK6), EC 2.7.4.6
   ATP + dUDP <-> ADP + dUTP  (cytosol)
   Genes: SA43_RS16400 or WP_000963846.1
   Rhea 28585; KEGG R02331; MetaNetX MNXR101938

31. ATP:dUMP Phosphotransferase (URIDK3), EC 3.2.1.18
   ATP + dUMP <-> ADP + dUDP  (cytosol)
   Genes: SA43_RS14055 or WP_000046966.1
   MetaNetX MNXR70065

32. UTPcytidine 5-phosphotransferase (CYTDK4), EC 2.7.1.48
   Cytidine + UTP -> CMP + proton + UDP  (cytosol)
   Genes: SA43_RS22110 or WP_000132082.1 or (WP_000806795.1 or SA43_RS10550)
   MetaNetX MNXR73672

33. Nucleoside-Diphosphate Kinase (ATP:UDP) (NDPK2), EC 2.7.4.6
   ATP + UDP <-> ADP + UTP  (cytosol)
   Genes: 1265670.3.2125_16.peg
   Rhea 25101; KEGG R00156; MetaNetX MNXR101935

34. ribonucleoside-triphosphate reductase (UTP) (RNTR4), EC 1.17.4.2
   Reduced thioredoxin + UTP -> dUTP + Water + Oxidized thioredoxin  (cytosol)
   Genes: SA43_RS25770
   KEGG R02023; MetaNetX MNXR104079

35. Uridine triphosphate:AMP phosphotransferase (UTPATPT), EC 2.7.4.10
   AMP + UTP <-> ADP + UDP  (cytosol)
   Genes: 1265670.3.457_17.peg
   MetaNetX MNXR73615

36. Ribonucleoside-Diphosphate Reductase (CDP) (RNDR3), EC 1.17.4.1
   CDP + Reduced thioredoxin -> dCDP + Water + Oxidized thioredoxin  (cytosol)
   Genes: SA43_RS16820 or (SA43_RS06945 and SA43_RS06950 and SA43_RS06940) or SA43_RS16825
   KEGG R02024; MetaNetX MNXR104064

37. Deoxyguanylate Kinase (dGMP:ATP) (DGK1), EC 2.7.4.12, 2.7.4.13, 2.7.4.8
   ATP + dGMP <-> ADP + dGDP  (cytosol)
   Genes: (WP_000046966.1 or SA43_RS14055) or (SA43_RS14055 or WP_000046966.1)
   Rhea 12700; KEGG R02090; MetaNetX MNXR97320

38. adenylate kinase (dGTP) (ADK9)
   AMP + dGTP <-> ADP + dGDP  (cytosol)
   Genes: 1265670.3.457_17.peg

39. Nucleoside-Diphosphate Kinase (ATP:dGDP) (NDPK5), EC 2.7.4.6
   ATP + dGDP <-> ADP + dGTP  (cytosol)
   Genes: SA43_RS16400 or WP_000963846.1
   Rhea 27693; KEGG R01857; MetaNetX MNXR96118

40. Deoxyuridine Kinase (ATP:Deoxyuridine) (DURIK1), EC 2.7.1.145, 2.7.1.21
   ATP + Deoxyuridine -> ADP + dUMP + proton  (cytosol)
   Genes: (WP_000068097.1 or SA43_RS18420) or WP_001173663.1
   Rhea 28209; KEGG R02099; MetaNetX MNXR97817

41. Thymidylate Synthase (TMDS), EC 2.1.1.45
   dUMP + 5,10-Methylenetetrahydrofolate -> 7,8-Dihydrofolate + dTMP  (cytosol)
   Genes: 1265670.3.843_20.peg
   KEGG R02101; MetaNetX MNXR104889

42. DTMP Kinase (DTMPK), EC 2.7.4.12, 2.7.4.13, 2.7.4.9
   ATP + dTMP -> ADP + dTDP  (cytosol)
   Genes: WP_000535396.1 or SA43_RS21210
   Rhea 13520; KEGG R02094; MetaNetX MNXR97804

43. adenylate kinase (dTTP) (ADK10)
   AMP + dTTP <-> ADP + dTDP  (cytosol)
   Genes: 1265670.3.457_17.peg

44. Nucleoside-Diphosphate Kinase (ATP:dTDP) (NDPK4), EC 2.7.4.6
   ATP + dTDP <-> ADP + dTTP  (cytosol)
   Genes: SA43_RS16400 or WP_000963846.1
   Rhea 27685; KEGG R02093; MetaNetX MNXR101937

45. Deoxyuridine Phosphorylase (DURIPP), EC 2.4.2.1, 2.4.2.2, 2.4.2.3, 2.4.2.4
   Deoxyuridine + hydrogenphosphate <-> 2-Deoxy-D-ribose 1-phosphate + uracil  (cytosol)
   Genes: SA43_RS26565 or (WP_000224864.1 or WP_001119748.1)
   Rhea 22827; KEGG R02484; MetaNetX MNXR97818

46. guanosine-5-triphosphate,3-diphosphate diphosphatase (GTPDPDP), EC 3.6.1.40
   Guanosine 3-diphosphate 5-triphosphate + Water -> proton + hydrogenphosphate + Guanosine 3,5-bis(diphosphate)  (cytosol)
   Genes: WP_001089447.1 or SA43_RS24485
   MetaNetX MNXR69191

47. guanosine-3,5-bis(diphosphate) 3-diphosphatase (PPGPPDP), EC 3.1.7.2
   Water + Guanosine 3,5-bis(diphosphate) -> GDP + Diphosphate  (cytosol)
   Genes: SA43_RS10450 or SA43_RS14045
   MetaNetX MNXR69771

48. Inosine hydrolase (INSH), EC 3.2.2.8
   Water + Inosine -> Hypoxanthine + D-ribose  (cytosol)
   Genes: SA43_RS26175
   MetaNetX MNXR69281

49. Nucleoside-Diphosphate Kinase (ATP:GDP) (NDPK1), EC 2.7.4.6
   ATP + GDP <-> ADP + GTP  (cytosol)
   Genes: SA43_RS16400 or WP_000963846.1
   Rhea 27689; KEGG R00330; MetaNetX MNXR96119

50. Nucleoside-Diphosphate Kinase (ATP:DIDP) (NDPK10), EC 2.7.4.6
   ATP + dIDP <-> ADP + dITP(4-)  (cytosol)
   Genes: WP_000963846.1
   Rhea 30942; KEGG R03530; MetaNetX MNXR101934

51. ATP:nucleoside-phosphate phosphotransferase (NPPH)
   ATP + Nucleoside phosphate <-> ADP + Nucleoside diphosphate  (cytosol)
   Genes: WP_000046966.1 or SA43_RS14055

52. 5-Nucleotidase (dAMP) (NTD6), EC 3.1.3.5, 3.1.3.89
   dAMP(2-) + Water -> 2-deoxyadenosine + hydrogenphosphate  (cytosol)
   Genes: SA43_RS08945 or SA43_RS23890 or SA43_RS26260
   Rhea 29374; KEGG R02088; MetaNetX MNXR102036

53. Deoxyadenosine Deaminase (DADA), EC 3.5.4.4
   2-deoxyadenosine + Water + proton -> Deoxyinosine + Ammonium  (cytosol)
   Genes: SA43_RS12300 or WP_000565565.1
   Rhea 28193; KEGG R02556; MetaNetX MNXR97076

54. 5-Nucleotidase (AMP) (NTD7), EC 3.1.3.5
   AMP + Water -> Adenosine + hydrogenphosphate  (cytosol)
   Genes: SA43_RS08945 or SA43_RS23890 or SA43_RS26260
   Rhea 29378; KEGG R00183; MetaNetX MNXR102037

55. Adenosine Kinase (ADNK1), EC 2.7.1.20, 2.7.1.74
   Adenosine + ATP -> ADP + AMP + proton  (cytosol)
   Genes: SA43_RS12045 or WP_001270913.1
   Rhea 20827; KEGG R00185; MetaNetX MNXR95456

56. 5-Nucleotidase (dGMP) (NTD8), EC 3.1.3.5, 3.1.3.89
   dGMP + Water -> Deoxyguanosine + hydrogenphosphate  (cytosol)
   Genes: SA43_RS08945 or SA43_RS23890 or SA43_RS26260
   Rhea 29382; KEGG R01968; MetaNetX MNXR102038

57. 3, 5-Cyclic-Nucleotide Phosphodiesterase (PDE4), EC 3.1.4.17, 3.1.4.35
   3,5-cyclic GMP(1-) + Water -> GMP + proton  (cytosol)
   Genes: SA43_RS11560
   Rhea 16960; KEGG R01234; MetaNetX MNXR100078

58. Guanylate Kinase (GMP:ATP) (GK1), EC 2.7.4.8
   ATP + GMP <-> ADP + GDP  (cytosol)
   Genes: (SA43_RS14055 or WP_000046966.1) or (WP_000046966.1 or SA43_RS14055)
   Rhea 20783; KEGG R00332; MetaNetX MNXR100144

59. guanylate kinase (GMPdATP) (GK2), EC 2.7.4.8
   dATP + GMP <-> dADP + GDP  (cytosol)
   Genes: SA43_RS14055 or WP_000046966.1
   MetaNetX MNXR69139

60. adenylate kinase (dATP) (ADK7)
   AMP + dATP <-> ADP + dADP  (cytosol)
   Genes: 1265670.3.457_17.peg

61. Nucleoside-Diphosphate Kinase (ATP:dADP) (NDPK8), EC 2.7.4.6
   ATP + dADP <-> ADP + dATP  (cytosol)
   Genes: SA43_RS16400 or WP_000963846.1
   Rhea 27677; KEGG R01137; MetaNetX MNXR101940

62. ATP:AMP Phosphotransferase Ec:2.7.4.11 (r0345)
   ATP + dAMP(2-) <-> ADP + dADP  (cytosol)
   Genes: WP_001220237.1 or SA43_RS08915
   MetaNetX MNXR68634

63. GMP Reductase (GMPR), EC 1.7.1.7
   GMP + 2 proton + Nicotinamide adenine dinucleotide phosphate - reduced -> IMP + Nicotinamide adenine dinucleotide phosphate + Ammonium  (cytosol)
   Genes: 1265670.3.1165.peg
   Rhea 17188; KEGG R01134; MetaNetX MNXR100382

64. Adenylosuccinate Synthase (ADSS), EC 6.3.4.4
   L-aspartate + GTP + IMP -> N6-(1,2-Dicarboxyethyl)-AMP + GDP + 2 proton + hydrogenphosphate  (cytosol)
   Genes: 1265670.3.4122.peg
   Rhea 15756; KEGG R01135; MetaNetX MNXR95495

65. IMP Dehydrogenase (IMPD), EC 1.1.1.205
   Water + IMP + Nicotinamide adenine dinucleotide -> proton + Nicotinamide adenine dinucleotide - reduced + Xanthosine 5-phosphate  (cytosol)
   Genes: 1265670.3.2106_19.peg
   Rhea 11711; KEGG R01130; MetaNetX MNXR100830

66. GMP Synthase (GMPS2), EC 6.3.5.2
   ATP + L-glutamine + Water + Xanthosine 5-phosphate -> AMP + L-glutamate + GMP + 2 proton + Diphosphate  (cytosol)
   Genes: 1265670.3.2107_17.peg
   Rhea 11683; KEGG R01231; MetaNetX MNXR100384

67. 5-Nucleotidase (GMP) (NTD9), EC 3.1.3.5
   GMP + Water -> Guanosine + hydrogenphosphate  (cytosol)
   Genes: SA43_RS23890 or SA43_RS26260 or SA43_RS08945
   Rhea 27717; KEGG R01227; MetaNetX MNXR100381

68. Guanosine ribohydrolase (GNNUC), EC 3.2.2.1
   Guanosine + Water -> Guanine + D-ribose  (cytosol)
   Genes: SA43_RS26175
   MetaNetX MNXR69180

69. guanosine kinase (GSNK), EC 2.7.1.73
   ATP + Guanosine -> ADP + GMP + proton  (cytosol)
   Genes: SA43_RS08930
   MetaNetX MNXR2817

70. Guanosine Aminohydrolase (r1384), EC 3.5.4.15
   Guanosine + Water + proton <-> Ammonium + xanthosine  (cytosol)
   Genes: SA43_RS22330
   KEGG R02145; MetaNetX MNXR105466

71. Xanthosine hydrolase (XTSNH), EC 3.2.2.8
   Water + xanthosine -> D-ribose + Xanthine  (cytosol)
   Genes: SA43_RS26175
   MetaNetX MNXR70077

72. 5-Nucleotidase (XMP) (NTD10), EC 3.1.3.5
   Water + Xanthosine 5-phosphate -> hydrogenphosphate + xanthosine  (cytosol)
   Genes: SA43_RS26260 or SA43_RS23890 or SA43_RS08945
   Rhea 28533; KEGG R02719; MetaNetX MNXR102029

73. Ribonucleoside-Diphosphate Reductase (ADP) (RNDR1), EC 1.17.4.1
   ADP + Reduced thioredoxin -> dADP + Water + Oxidized thioredoxin  (cytosol)
   Genes: SA43_RS16820 or (SA43_RS06940 and SA43_RS06950 and SA43_RS06945) or SA43_RS16825
   KEGG R02017; MetaNetX MNXR104060

74. Ribonucleoside-Diphosphate Reductase (GDP) (RNDR2), EC 1.17.4.1
   GDP + Reduced thioredoxin -> dGDP + Water + Oxidized thioredoxin  (cytosol)
   Genes: SA43_RS16820 or (SA43_RS06945 and SA43_RS06950 and SA43_RS06940) or SA43_RS16825
   KEGG R02019; MetaNetX MNXR104062

75. Ribonucleoside-Diphosphate Reductase (UDP) (RNDR4), EC 1.17.4.1
   Reduced thioredoxin + UDP -> dUDP + Water + Oxidized thioredoxin  (cytosol)
   Genes: SA43_RS16820 or (SA43_RS06940 and SA43_RS06950 and SA43_RS06945) or SA43_RS16825
   KEGG R02018; MetaNetX MNXR104066

76. ribonucleoside-triphosphate reductase (ATP) (RNTR1), EC 1.17.4.2
   ATP + Reduced thioredoxin -> dATP + Water + Oxidized thioredoxin  (cytosol)
   Genes: SA43_RS25770
   KEGG R02014; MetaNetX MNXR104070

77. ribonucleoside-triphosphate reductase (GTP) (RNTR2), EC 1.17.4.2
   GTP + Reduced thioredoxin -> dGTP + Water + Oxidized thioredoxin  (cytosol)
   Genes: SA43_RS25770
   KEGG R02020; MetaNetX MNXR104073

78. Sulfate Adenylyltransferase (SADT), EC 2.7.7.4
   ATP + proton + sulfate -> 5-adenylyl sulfate(2-) + Diphosphate  (cytosol)
   Genes: 1265670.3.754_9.peg or 1265670.3.755_10.peg
   KEGG R00529; MetaNetX MNXR104240

79. Adenylyl-Sulfate Kinase (ADSK), EC 2.7.1.25
   5-adenylyl sulfate(2-) + ATP -> ADP + proton + Phosphoadenosine phosphosulfate  (cytosol)
   Genes: 1265670.3.753.peg
   Rhea 24155; KEGG R00509; MetaNetX MNXR95159

80. 3, 5-Bisphosphate Nucleotidase (Paps) (BPNT2), EC 3.1.3.7
   Water + Phosphoadenosine phosphosulfate -> 5-adenylyl sulfate(2-) + hydrogenphosphate  (cytosol)
   Genes: WP_001241923.1
   KEGG R00508; MetaNetX MNXR96322

81. Thymidine Kinase (ATP:Thymidine) (TMDK1), EC 2.7.1.145, 2.7.1.21
   ATP + Thymidine -> ADP + dTMP + proton  (cytosol)
   Genes: (SA43_RS18420 or WP_000068097.1) or WP_001173663.1
   KEGG R01567; MetaNetX MNXR104885

82. UMP Kinase (UMPK), EC 2.7.4.14, 2.7.4.22, 2.7.4.4
   ATP + UMP <-> ADP + UDP  (cytosol)
   Genes: (WP_001220237.1 or SA43_RS08915) or (SA43_RS14055 or WP_000046966.1)
   KEGG R00158; MetaNetX MNXR105118

83. ITPcytidine 5-phosphotransferase (CYTDK3), EC 2.7.4.14
   Cytidine + ITP(3-) -> CMP + proton + IDP(3-)  (cytosol)
   Genes: (WP_000125007.1 or SA43_RS19755) or (SA43_RS10550 or WP_000806795.1)
   MetaNetX MNXR73711

84. Nucleoside-Diphosphate Kinase (ATP:IDP) (NDPK9), EC 2.7.4.6
   ATP + IDP(3-) <-> ADP + ITP(3-)  (cytosol)
   Genes: SA43_RS16400 or WP_000963846.1
   Rhea 30350; KEGG R00722; MetaNetX MNXR101941